ModelinRefCondition_udcpdp_c (bgoli/cbmpy-dev): Threonine and Lysine Metabolism
Organism: an organism or community that the file does not name
10 reactions.
The model file names no subsystems; reactions are grouped by the subsystem or pathway that their identifiers have in BiGG, VMH, KEGG or MetaCyc, so a group may be only a fragment of its pathway.

1. homoserine kinase, EC 2.7.1.39
   ATP + L-Homoserine → ADP + H+ + O-Phospho-L-homoserine  (cytosol)

2. threonine synthase, EC 4.2.3.1
   H2O + O-Phospho-L-homoserine → Phosphate + L-Threonine  (cytosol)

3. succinyl-diaminopimelate desuccinylase, EC 3.5.1.18
   H2O + N-Succinyl-LL-2,6-diaminoheptanedioate → LL-2,6-Diaminoheptanedioate + Succinate  (cytosol)

4. diaminopimelate epimerase, EC 5.1.1.7
   LL-2,6-Diaminoheptanedioate ⇌ meso-2,6-Diaminoheptanedioate  (cytosol)

5. diaminopimelate decarboxylase, EC 4.1.1.20
   H+ + meso-2,6-Diaminoheptanedioate → CO2 + L-Lysine  (cytosol)

6. lysine decarboxylase, EC 4.1.1.18
   H+ + L-Lysine → CO2 + 1,5-Diaminopentane  (cytosol)

7. succinyldiaminopimelate transaminase, EC 2.6.1.17
   2-Oxoglutarate + N-Succinyl-LL-2,6-diaminoheptanedioate ⇌ L-Glutamate + N-Succinyl-2-L-amino-6-oxoheptanedioate  (cytosol)

8. dihydrodipicolinate synthase
   Pyruvate + L-Aspartate 4-semialdehyde → H+ + 2 H2O + 2,3-Dihydrodipicolinate  (cytosol)

9. dihydrodipicolinate reductase (NADPH), EC 1.3.1.26
   H+ + NADPH + 2,3-Dihydrodipicolinate → NADP+ + 2,3,4,5-Tetrahydrodipicolinate  (cytosol)

10. tetrahydrodipicolinate succinylase, EC 2.3.1.117
   H2O + 2,3,4,5-Tetrahydrodipicolinate + Succinyl-CoA → CoA + N-Succinyl-2-L-amino-6-oxoheptanedioate  (cytosol)